EMBL GEMs Bartonella bacilliformis Ver097: Glycolysis / Gluconeogenesis
Organism: Bartonella bacilliformis Ver097
13 reactions and 10 genes.
The model file names no subsystems; reactions are grouped by the subsystem or pathway that their identifiers have in BiGG, VMH, KEGG or MetaCyc, so a group may be only a fragment of its pathway.

1. Enolase (ENO), EC 4.2.1.11
   D-Glycerate 2-phosphate <-> H2O + Phosphoenolpyruvate  (cytosol)
   Genes: WP_041849397.1

2. Pyruvate kinase (PYK), EC 2.7.1.40
   ADP + H+ + Phosphoenolpyruvate -> ATP + Pyruvate  (cytosol)
   Genes: WP_041849371.1

3. Pyruvate dehydrogenase (PDH), EC 2.3.1.12
   CoA + NAD+ + Pyruvate -> Acetyl-CoA + CO2 + NADH  (cytosol)

4. Fructose-bisphosphatase (FBP), EC 3.1.3.11
   D-Fructose 1,6-bisphosphate + H2O -> D-Fructose 6-phosphate + Phosphate  (cytosol)
   Genes: WP_041849559.1

5. Glucose-6-phosphate isomerase (PGI), EC 5.3.1.9
   D-Glucose 6-phosphate <-> D-Fructose 6-phosphate  (cytosol)
   Genes: WP_041848829.1

6. Glycine-cleavage complex (GCCc), EC 1.8.1.4
   NAD+ + Dihydrolipolprotein -> H+ + NADH + Lipoylprotein  (cytosol)

7. Phosphoglycerate mutase (PGM), EC 5.4.2.12
   D-Glycerate 2-phosphate <-> 3-Phospho-D-glycerate  (cytosol)
   Genes: WP_041849806.1 or WP_041849814.1

8. Phosphoglycerate kinase (PGK), EC 2.7.2.3
   3-Phospho-D-glycerate + ATP <-> 3-Phospho-D-glyceroyl phosphate + ADP  (cytosol)
   Genes: WP_041849125.1

9. Glyceraldehyde-3-phosphate dehydrogenase (GAPD), EC 1.2.1.59
   Glyceraldehyde 3-phosphate + NAD+ + Phosphate <-> 3-Phospho-D-glyceroyl phosphate + H+ + NADH  (cytosol)
   Genes: WP_041849124.1

10. Triose-phosphate isomerase (TPI), EC 5.3.1.1
   Dihydroxyacetone phosphate <-> Glyceraldehyde 3-phosphate  (cytosol)
   Genes: WP_041849125.1 or WP_041849504.1

11. Glycogen phosphorylase (GLCP)
   Glycogen + Phosphate -> D-Glucose 1-phosphate  (cytosol)

12. Glucose-1-phosphate adenylyltransferase (GLGC), EC 2.7.7.27
   ATP + D-Glucose 1-phosphate + H+ -> ADPglucose + Diphosphate  (cytosol)
   Genes: WP_041849229.1

13. Glycogen synthase (ADPGlc) (GLCS1), EC 2.4.1.21
   ADPglucose -> ADP + Glycogen + H+  (cytosol)

Genes: WP_041849397.1, WP_041849559.1, WP_041849124.1, WP_041849229.1, WP_041848829.1, WP_041849125.1, WP_041849806.1, WP_041849814.1, WP_041849371.1, WP_041849504.1